Reactions with no subsystem in Escherichia coli KTE10
Subsystem of AGORA2 Escherichia coli KTE10, a genome-scale metabolic model of Escherichia coli KTE10, version 2.01. It holds 40 reactions and 18 genes.

reaction | equation | compartment | EC | gene rule | PMID
ATP synthase (four protons for one ATP), periplasmatic | ADP [cytosol] + 4 H+ [periplasm] + phosphate [cytosol] => ATP [cytosol] + H2O [cytosol] + 3 H+ [cytosol] | several | - | - | -
cytochrome oxidase bd (ubiquinol-8: 2 protons), periplasmatic | 2 H+ [cytosol] + 0.5 O2 [cytosol] + Ubiquinol-8 [cytosol] => H2O [cytosol] + 2 H+ [periplasm] + Ubiquinone-8 [cytosol] | several | - | - | -
formate dehydrogenase (quinone-8: 2 protons), periplasmatic | Formate [cytosol] + 3 H+ [cytosol] + Ubiquinone-8 [cytosol] => CO2 [cytosol] + 2 H+ [periplasm] + Ubiquinol-8 [cytosol] | several | - | - | -
FMNH2-dependent monooxygenase | Reduced FMN + Isethionic acid + O2 => FMN + glycolaldehyde + H2O + H+ + Sulfite | cytosol | 1.14.14.5 | WCM_RS09270 or WP_000055965.1 | -
FMNH2-dependent monooxygenase (methanesulfonate) | Reduced FMN + methanesulfonate + O2 => formaldehyde + FMN + H2O + H+ + Sulfite | cytosol | 1.14.14.34, 1.14.14.5, 1.14.14. | WCM_RS09270 or WP_000055965.1 | -
FMNH2-dependent monooxygenase (ethanesulfonate) | ethanesulfonate + Reduced FMN + O2 => Acetaldehyde + FMN + H2O + H+ + Sulfite | cytosol | - | WP_000055965.1 or WCM_RS09270 | -
FMNH2-dependent monooxygenase (butanesulfonate) | butanesulfonate + Reduced FMN + O2 => Butanal + FMN + H2O + H+ + Sulfite | cytosol | 1.14.14.5 | WCM_RS09270 or WP_000055965.1 | -
FMN-dependent monooxygenase (hexanesulfonate) | Reduced FMN + hexanesulfonate + O2 => FMN + H2O + H+ + hexanal + Sulfite | cytosol | - | WP_000055965.1 or WCM_RS09270 | -
FMNH2-dependent monooxygenase (sulfoacetate) | Reduced FMN + O2 + sulfoacetate => FMN + glyoxylate + H2O + H+ + Sulfite | cytosol | - | WCM_RS09270 or WP_000055965.1 | -
Fe2 NAD oxidoreductase | 2 Fe2+ + H+ + NAD+ <=> 2 Fe3+ + NADH | cytosol | - | WCM_RS10100 | -
bio1 | 0.0030965 10-Formyltetrahydrofolate + 0.0030965 2-Demethylmenaquinone 8 + 0.0030965 5-Methyltetrahydrofolate + 0.0030965 acyl carrier protein + 0.025011 Peptidoglycan polymer (n subunits) + 0.0030965 Adenosylcobalamin + 0.42793 L-alanine + 0.0030965 S-Adenosyl-L-methionine + 0.2467 L-arginine + 0.20083 L-asparagine + 0.20083 L-aspartate + 40.1102 ATP + 0.0030965 calcium(2+) + 0.0030965 Chloride + 0.010648 cardiolipin (tetraoctadecanoyl, n-C18:0) + 0.010648 cardiolipin (14-methyl-hexadecanoyl, anteiso-C17) + 0.010648 cardiolipin (15-methyl-hexadecanoyl, iso-C17) + 0.0030965 CoA + 0.0030965 Co2+ + 0.025011 core oligosaccharide lipid A + 0.084104 CTP + 0.0030965 Cu2+ + 0.076147 L-cysteine + 0.015476 dATP + 0.016565 dCTP + 0.016565 dGTP + DNA replication + 0.02504 dTDP-L-rhamnose + 0.015476 dTTP + 0.0030965 FAD + 0.0030965 Fe2+ + 0.0030965 Fe3+ + 0.21909 L-glutamine + 0.21909 L-glutamate + 0.50987 Glycine + 0.0030965 Reduced glutathione + 0.13541 GTP + 35.5403 H2O + 0.079264 L-histidine + 0.2418 L-isoleucine + 0.0030965 potassium + 0.02504 KDO(2)-lipid IV(A) with laurate + 0.37539 L-leucine + 0.28544 L-lysine + 0.1278 L-methionine + 0.0030965 magnesium + 0.0030965 Mn2+ + 0.0030965 Menaquinone 8 + 0.0030965 NAD+ + 0.0030965 NADP+ + 0.010648 phosphatidylethanolamine (dioctadecanoyl, n-C18:0) + 0.010648 Phosphatidylethanolamine (14-methyl-hexadecanoyl, anteiso-C17) + 0.010648 Phosphatidylethanolamine (15-methyl-hexadecanoyl, iso-C17) + 0.010648 Phosphatidylglycerol (dioctadecanoyl, n-C18:0) + 0.010648 Phosphatidylglycerol (14-methyl-hexadecanoyl, anteiso-C17) + 0.010648 Phosphatidylglycerol (15-methyl-hexadecanoyl, iso-C17) + 0.15452 L-phenylalanine + 0.0030965 Protoheme + 0.18435 L-proline + Protein biosynthesis + 0.0030965 Putrescine + 0.0030965 Pyridoxal 5-phosphate + 0.0030965 Ubiquinone-8 + 0.0030965 Riboflavin + RNA transcription + 0.17946 L-serine + 0.0030965 Siroheme + 0.0030965 sulfate + 0.0030965 Spermidine + 0.0030965 5,6,7,8-Tetrahydrofolate + 0.0030965 Thiamine diphosphate + 0.21107 L-threonine + 0.047202 L-tryptophan + 0.12068 L-tyrosine + 0.025011 Undecaprenyl diphosphate + 0.090832 UTP + 0.35223 L-valine + 0.0030965 Zinc => 0.025011 Peptidoglycan polymer (n-1 subunits) + 40 ADP + 0.0030965 apoprotein + Produced biomass + 0.0030965 Cobinamide + 0.0030965 5,6-Dimethylbenzimidazole + 40 H+ + 39.9969 phosphate + 0.4846 Diphosphate | cytosol | - | - | -
flavin reductase (NAD) | H+ + NADH + Riboflavin => NAD+ + Reduced riboflavin | cytosol | 1.5.1.36, 1.5.1.41 | WCM_RS11705 | -
frdo | Reduced ferredoxin + NADP+ => Oxidized ferredoxin + H+ + NADPH | cytosol | 1.18.1.2 | WCM_RS16815 or WP_001514750.1 or WP_001287031.1 | -
hydrogen:ferredoxin oxidoreductase | Reduced ferredoxin => Oxidized ferredoxin + Hydrogen | cytosol | 1.12.7.2 | - | -
hydrogenase (ubiquinone-8: 2 protons), periplasmatic | Hydrogen [cytosol] + 2 H+ [cytosol] + Ubiquinone-8 [cytosol] => 2 H+ [periplasm] + Ubiquinol-8 [cytosol] | several | - | - | -
Hydrogenase (menaquinone8: 2 protons), periplasmatic | Hydrogen [cytosol] + 2 H+ [cytosol] + Menaquinone 8 [cytosol] => 2 H+ [periplasm] + Menaquinol 8 [cytosol] | several | - | - | -
Cytochrome oxidase, proton pump (Menaquinol), periplasmatic | 4 H+ [cytosol] + Menaquinol 8 [cytosol] + 0.5 O2 [cytosol] => H2O [cytosol] + 4 H+ [periplasm] + Menaquinone 8 [cytosol] | several | - | - | -
NADH dehydrogenase (menaquinone-8 & 0 protons) | H+ + Menaquinone 8 + NADH => Menaquinol 8 + NAD+ | cytosol | 1.6.5.3 | WP_001295439.1 or WCM_RS08420 | -
cytochrome oxidase bd (menaquinol-8: 2 protons), periplasmatic | 2 H+ [cytosol] + Menaquinol 8 [cytosol] + 0.5 O2 [cytosol] => H2O [cytosol] + 2 H+ [periplasm] + Menaquinone 8 [cytosol] | several | - | - | -
Dimethyl sulfoxide reductase (Menaquinol 8) | Dimethyl sulfoxide + Menaquinol 8 => Dimethyl sulfide + H2O + Menaquinone 8 | cytosol | 1.8.5.3 | WCM_RS09475 and WCM_RS09465 and WCM_RS09470 | -
Dimethyl sulfoxide reductase (Menaquinol), periplasmatic | Dimethyl sulfoxide [periplasm] + Menaquinol 8 [cytosol] => Dimethyl sulfide [periplasm] + H2O [periplasm] + Menaquinone 8 [cytosol] | several | - | - | -
Ammonia-forming cytochrome c nitrite reductase, periplasmic (Menaquinol), periplasmatic | 2 H+ [periplasm] + 3 Menaquinol 8 [cytosol] + Nitrite [periplasm] => 2 H2O [periplasm] + 3 Menaquinone 8 [cytosol] + Ammonium [periplasm] | several | - | - | -
Nitrate reductase (Menaquinol-8), periplasmatic | 2 H+ [cytosol] + Menaquinol 8 [cytosol] + Nitrate [cytosol] => H2O [cytosol] + 2 H+ [periplasm] + Menaquinone 8 [cytosol] + Nitrite [cytosol] | several | - | - | -
nitrite Reductase (NADH) | 5 H+ + 3 NADH + Nitrite => 2 H2O + 3 NAD+ + Ammonium | cytosol | 1.7.1.15 | 1169330.3.763_50.peg | -
Nitrite reductase (NADP) | 5 H+ + 3 NADPH + Nitrite => 2 H2O + 3 NADP+ + Ammonium | cytosol | 1.7.1.4 | 1169330.3.763_50.peg | -
Respiratory nitrate reductase, periplasmic (Menaquinol), periplasmatic | Menaquinol 8 [cytosol] + Nitrate [periplasm] => H2O [periplasm] + Menaquinone 8 [cytosol] + Nitrite [periplasm] | several | - | - | -
Ammonia-forming cytochrome c nitrite reductase, periplasmic (Ubiquinol), periplasmatic | 2 H+ [periplasm] + Nitrite [periplasm] + 3 Ubiquinol-8 [cytosol] => 2 H2O [periplasm] + Ammonium [periplasm] + 3 Ubiquinone-8 [cytosol] | several | - | - | -
Trimethylamine N-oxide reductase (menaquinol 8) | H+ + Menaquinol 8 + Trimethylamine N-oxide => H2O + Menaquinone 8 + trimethylamine | cytosol | 1.6.6.9 | WCM_RS09475 and WCM_RS09470 and WCM_RS09465 | -
Trimethylamine N-oxide reductase menaquinol 8 (extracellular) irreversible, periplasmatic | H+ [periplasm] + Menaquinol 8 [cytosol] + Trimethylamine N-oxide [periplasm] => H2O [periplasm] + Menaquinone 8 [cytosol] + trimethylamine [periplasm] | several | - | - | -
Trimethylamine N-oxide reductase demethylmenaquinol 8 (extracellular), periplasmatic | 2-Demethylmenaquinol 8 [cytosol] + H+ [periplasm] + Trimethylamine N-oxide [periplasm] <=> 2-Demethylmenaquinone 8 [cytosol] + H2O [periplasm] + trimethylamine [periplasm] | several | - | - | -
Hydrogenase (Demethylmenaquinone-8: 2 protons) | 2-Demethylmenaquinone 8 + Hydrogen => 2-Demethylmenaquinol 8 | cytosol | 1.12.99.6 | (WCM_RS21570 or WCM_RS09080) and (WCM_RS21555 or WCM_RS09085) | -
Dimethyl sulfoxide reductase (Demethylmenaquinol 8) | 2-Demethylmenaquinol 8 + Dimethyl sulfoxide => 2-Demethylmenaquinone 8 + Dimethyl sulfide + H2O | cytosol | 1.8.5.3 | WCM_RS09470 and WCM_RS09465 and WCM_RS09475 | -
NADH dehydrogenase (demethylmenaquinone-8 & 0 protons) | 2-Demethylmenaquinone 8 + H+ + NADH => 2-Demethylmenaquinol 8 + NAD+ | cytosol | 1.6.5.3 | WP_001295439.1 or WCM_RS08420 | -
Dimethyl sulfoxide reductase (2-demethylmenaquinone), periplasmatic | 2-Demethylmenaquinol 8 [cytosol] + Dimethyl sulfoxide [periplasm] => 2-Demethylmenaquinone 8 [cytosol] + Dimethyl sulfide [periplasm] + H2O [periplasm] | several | - | - | -
Trimethylamine N-oxide reductase (demethylmenaquinol 8) | 2-Demethylmenaquinol 8 + H+ + Trimethylamine N-oxide => 2-Demethylmenaquinone 8 + H2O + trimethylamine | cytosol | 1.6.6.9 | WCM_RS09475 and WCM_RS09470 and WCM_RS09465 | -
NADH dehydrogenase (ubiquinone-8 ) | H+ + NADH + Ubiquinone-8 => NAD+ + Ubiquinol-8 | cytosol | 1.6.5.3 | WCM_RS08420 or WP_001295439.1 | -
NADH dehydrogenase (ubiquinone-8 & 3.5 protons), periplasmatic | 4.5 H+ [cytosol] + NADH [cytosol] + Ubiquinone-8 [cytosol] => 3.5 H+ [periplasm] + NAD+ [cytosol] + Ubiquinol-8 [cytosol] | several | - | - | -
Nitrate reductase (Ubiquinol-8), periplasmatic | 2 H+ [cytosol] + Nitrate [cytosol] + Ubiquinol-8 [cytosol] => H2O [cytosol] + 2 H+ [periplasm] + Nitrite [cytosol] + Ubiquinone-8 [cytosol] | several | - | - | -
Respiratory nitrate reductase, periplasmic (Ubiquinol), periplasmatic | Nitrate [periplasm] + Ubiquinol-8 [cytosol] => H2O [periplasm] + Nitrite [periplasm] + Ubiquinone-8 [cytosol] | several | - | - | -
sn-glycerol 3-phosphate:quinone oxidoreductase | Glycerol 3-phosphate + Chinone <=> Dihydroxyacetone phosphate + Hydroquinone | cytosol | - | WP_001401234.1 | -